400946.13 (emmamglass/ProbioticsAndWomensHealth): Arginine and proline metabolism
Organism: Wohlfahrtiimonas chitiniclastica
23 reactions and 21 genes.
The model file names no subsystems; reactions are grouped by the subsystem or pathway that their identifiers have in BiGG, VMH, KEGG or MetaCyc, so a group may be only a fragment of its pathway.
The model names genes by KEGG entries, such as str:Sterm_1907. These are probably homologs, not this organism's own genes.

reaction | equation | compartment | EC | gene rule | PMID
2-N-acetyl-L-ornithine:2-oxoglutarate 5-aminotransferase | N-Acetylornithine + 2-Oxoglutarate ⇌ 2-Acetamido-5-oxopentanoate + L-Glutamate | cytosol | 2.6.1.11 | str:Sterm_1907 | -
ATP-L-glutamate 5-phosphotransferase | ATP + L-Glutamate ⇌ L-Glutamyl 5-phosphate + ADP | cytosol | 2.7.2.11 | nci:NCTC10296_00958 | -
Glutamate-5-Semialdehyde Dehydrogenase, Glyoxysome | NADPH + H+ + L-Glutamyl 5-phosphate → L-Glutamate5-semialdehyde + NADP + Phosphate | cytosol | 1.2.1.41 | lmir:NCTC12852_02283 | -
2-N-acetyl-L-ornithine:L-glutamate N-acetyltransferase | L-Glutamate + N-Acetylornithine ⇌ Ornithine + N-Acetyl-L-glutamate | cytosol | 2.3.1.35 | str:Sterm_1905 | -
L-Ornithine Ammonia-Lyase (Cyclizing; L-Proline-Forming) | Ornithine → L-Proline + NH3 | cytosol | 4.3.1.12 | car:cauri_1343 | -
1-pyrroline-5-carboxylate reductase | L-Proline + NADP ⇌ 1-Pyrroline-5-carboxylate + NADPH + 2 H+ | cytosol | 1.5.1.2 | pfz:AV641_01430 or fpla:A4U99_07255 or aka:TKWG_11425 | -
1-pyrroline-5-carboxylate reductase | NAD + L-Proline ⇌ NADH + 2 H+ + 1-Pyrroline-5-carboxylate | cytosol | 1.5.1.2 | pfz:AV641_01430 or fpla:A4U99_07255 or aka:TKWG_11425 | -
Carbamoyl-phosphate:L-ornithine carbamoyltransferase | Ornithine + Carbamoylphosphate → Phosphate + H+ + Citrulline | cytosol | 2.1.3.3 | rter:IDM49_08485 | -
ACETYLGLUTKIN-RXN | N-Acetyl-L-glutamate + ATP ⇌ n-acetylglutamyl-phosphate + ADP | cytosol | 2.7.2.8 | str:Sterm_1906 | -
N-Acetyl-G-Glutamyl-Phosphate Reductase, Irreversible, Mitochondrial | NADPH + H+ + n-acetylglutamyl-phosphate ⇌ NADP + Phosphate + 2-Acetamido-5-oxopentanoate | cytosol | 1.2.1.38 | str:Sterm_1903 | -
Amino-Acid N-Acetyltransferase | Acetyl-CoA + L-Glutamate → CoA + H+ + N-Acetyl-L-glutamate | cytosol | 2.3.1.1 | str:Sterm_1905 or tee:Tel_03930 | -
Spermidine Dehydrogenase | Spermidine + H2O + O2 → 4-Aminobutanal + 1,3-Propanediamine + H2O2 | cytosol | 1.5.3.14, 1.5.99.6 | kim:G3T16_03345 or gpb:HDN1F_23230 | -
4-Aminobutyraldehyde:NAD+ oxidoreductase | H2O + NADP + 4-Aminobutanal ⇌ NADPH + 2 H+ + GABA | cytosol | 1.2.1.3 | vit:ADP71_26920 | -
1-pyrroline dehydrogenase | H2O + NAD + 4-Aminobutanal ⇌ NADH + 2 H+ + GABA | cytosol | 1.2.1.-, 1.2.1.19, 1.2.1.3 | vit:ADP71_26920 | -
HPROa | trans-4-Hydroxy-L-proline + NAD ⇌ 3-Hydroxy-L-1-pyrroline-5-carboxylate + NADH + 2 H+ | cytosol | 1.5.1.2 | pfz:AV641_01430 or fpla:A4U99_07255 or aka:TKWG_11425 | -
L-hydroxyproline dehydrogenase (NADP) | NADP + trans-4-Hydroxy-L-proline ⇌ NADPH + 2 H+ + 3-Hydroxy-L-1-pyrroline-5-carboxylate | cytosol | 1.5.1.2 | pfz:AV641_01430 or fpla:A4U99_07255 or aka:TKWG_11425 | -
Agmatinase | Agmatine + H2O → Urea + Putrescine | cytosol | 3.5.3.11 | chy:CHY_0471 | -
Acetyl-Coa:Putrescine N-Acetyltransferase | Acetyl-CoA + Putrescine → N-Acetylputrescine + CoA + H+ | cytosol | 2.3.1.57 | pant:PSNIH1_01660 | -
N-Acetylputrescine:oxygen | N-Acetylputrescine + H2O + O2 → NH3 + H2O2 + N4-Acetylaminobutanal | cytosol | 1.4.3.4 | pfq:QQ39_15160 | -
N4-Acetylaminobutanal:NAD+ oxidoreductase | N4-Acetylaminobutanal + H2O + NAD ⇌ 4-Acetamidobutanoate + NADH + 2 H+ | cytosol | 1.2.1.3 | vit:ADP71_26920 | -
Urea-1-carboxylate amidohydrolase | Allophanate + H2O + 3 H+ → 2 CO2 + 2 NH3 | cytosol | 3.5.1.54 | ndp:E2C04_14660 | -
rxn05124 | gamma-L-Glutamylputrescine + H2O + O2 → gamma-glutamyl-gamma-butyraldehyde + NH3 + H2O2 | cytosol | 1.4.3.-, 1.4.3.M3 | rpm:RSPPHO_00466 | -
4-Guanidinobutanamide amidohydrolase | 4-Guanidinobutanamide + H2O → 4-Guanidinobutanoate + NH3 | cytosol | 3.5.1.4 | lagg:B0E33_10030 | -